# Polyketide sugar unit biosynthesis - Mycobacterium avium subsp. paratuberculosis MAP4
KEGG pathway mao00523
Organism: Mycobacterium avium subsp. paratuberculosis MAP4 (Prokaryotes > Bacteria > Actinomycetota > Mycobacterium)
Genes are placed on KEGG's reference pathway by orthology. The organism may not use every step.
Only part of this genome's gene assignments is listed here.
Class: Metabolism > Metabolism of terpenoids and polyketides

dTDP-L-Rha biosynthesis, Glc-1P => dTDP-L-Rha (module M00793, complete in this genome):
Step 1: D-Glucose 1-phosphate => dTDP-glucose. dTTP + D-Glucose 1-phosphate <=> Diphosphate + dTDP-glucose (R02328, EC 2.7.7.24). Catalysed by glucose-1-phosphate thymidylyltransferase: MAP4_3941.
Step 2: dTDP-glucose => dTDP-4-oxo-6-deoxy-D-glucose. dTDP-glucose <=> dTDP-4-oxo-6-deoxy-D-glucose + H2O (R06513, EC 4.2.1.46). Catalysed by dTDP-glucose 4,6-dehydratase: MAP4_0537, MAP4_4350.
Step 3: dTDP-4-oxo-6-deoxy-D-glucose <=> dTDP-4-dehydro-beta-L-rhamnose (R06514, EC 5.1.3.13). Catalysed by dTDP-4-dehydrorhamnose 3,5-epimerase: MAP4_2895, MAP4_4349.
Step 4: dTDP-4-dehydro-beta-L-rhamnose => dTDP-L-rhamnose. dTDP-L-rhamnose + NADP+ <=> dTDP-4-dehydro-beta-L-rhamnose + NADPH + H+ (R02777, EC 1.1.1.133). Catalysed by dTDP-4-dehydrorhamnose reductase: MAP4_0402.

Modules complete in this genome:
  dTDP-L-Rha biosynthesis, Glc-1P => dTDP-L-Rha (M00793)
